Fatty Acid Metabolism in an organism or community that the file does not name
Subsystem of SRR9205905.asm1 (Gibbons-Lab/2021_microbiome_course_data), a genome-scale metabolic model of an organism or community that the file does not name. It holds 21 reactions and 11 genes.
The model file names no subsystems; reactions are grouped by the subsystem or pathway that their identifiers have in BiGG, VMH, KEGG or MetaCyc, so a group may be only a fragment of its pathway.

- 3-Hydroxypentoyl-CoA + NADP+ → 3 Oxopentanoyl CoA + H+ + NADPH in the cytosol. 3R 3 Hydroxypentanoyl CoA reductase, no gene assigned.
- 3 Oxopentanoyl CoA + CoA → Acetyl-CoA + Propanoyl-CoA in the cytosol. 3 Oxopentanoyl CoA thiolase, no gene assigned.
- H2O + Hep 2 enoyl CoA ⇌ 3 Hydroxyheptanoyl CoA in the cytosol. 3 hydroxyacyl CoA dehydratase  3 hydroxyheptanoyl CoA, encoded by k141_49_59.
- 3 Hydroxyheptanoyl CoA + NAD+ → 3 oxoheptanoyl CoA + H+ + NADH in the cytosol. 3 hydroxyacyl CoA dehydrogenase   3 oxoheptaryl CoA, no gene assigned.
- 3 Hydroxy 4Z decenoyl CoA ⇌ 2 trans 4 cis decadienoyl CoA + H2O in the cytosol. 3 hydroxyacyl CoA dehydratase  3 hydroxy  4Z  decenyl CoA, encoded by k141_49_59.
- H2O + Linoleic coenzyme A → CoA + H+ + Linoleic acid (all cis C18:2) n-6 in the cytosol. Linoleoyl-CoA hydrolase (18:2(9Z,12Z)) (EC 3.1.2.2), no gene assigned. Rhea 40143, 40144; KEGG R08177; MetaNetX MNXR99136.
- ATP + CoA + Tetradecenoate (n-C14:1) → AMP + Diphosphate + Tetradecenoyl-CoA (n-C14:1CoA) in the cytosol. Fatty acid  CoA ligase  tetradecenoate (EC 6.2.1.3), encoded by k141_21_20 or k141_24_51 or k141_31_89 or k141_56_369 or k141_5_16 or k141_63_70. MetaNetX MNXR99148.
- ATP + CoA + Hexanoate (n-C6:0) → AMP + Hexanoyl-CoA (n-C6:0CoA) + Diphosphate in the cytosol. Fatty acid  CoA ligase  hexanoate, encoded by k141_24_51.
- ATP + 8 CoA + 7 FAD + 7 H2O + Hexadecanoate (n-C16:0) + 7 NAD+ → 8 Acetyl-CoA + AMP + 7 FADH2 + 7 H+ + 7 NADH + Diphosphate in the cytosol. Fatty acid oxidation (n-C16:0), no gene assigned. MetaNetX MNXR99257.
- Dodecanoate (n-C12:0) + 3 H+ + Malonyl CoA + 2 NADPH → CO2 + CoA + H2O + 2 NADP+ + Tetradecanoate (n-C14:0) in the cytosol. Fatty acid synthase  n C140 (EC 2.3.1.85), encoded by k141_33_4. MetaNetX MNXR99390.
- ATP + 7 CoA + 6 FAD + 6 H2O + 6 NAD+ + Tetradecanoate (n-C14:0) → 7 Acetyl-CoA + AMP + 6 FADH2 + 6 H+ + 6 NADH + Diphosphate in the cytosol. Fatty acid oxidation (tetradecanoate), no gene assigned. MetaNetX MNXR99245.
- 3 Hydroxy 4Z decenoyl CoA + NAD+ → 3 oxo 4Z decenoyl CoA + H+ + NADH in the cytosol. 3 hydroxyacyl CoA dehydrogenase  3 oxo  4Z  decenyl CoA, no gene assigned.
- ATP + CoA + Dodecanoate (n-C12:0) → AMP + Dodecanoyl-CoA (n-C12:0CoA) + Diphosphate in the cytosol. Long-Chain-Fatty-Acid Coenzyme A Ligase, encoded by k141_21_20 or k141_24_51 or k141_31_89 or k141_56_369 or k141_63_70.
- H2O + Vaccenyl coenzyme A → CoA + H+ + Vaccenic acid in the cytosol. Palmitoyl Coenzyme A Hydrolase, no gene assigned.
- H+ + Malonyl CoA → Acetyl-CoA + CO2 in the cytosol. Malonyl-CoA Decarboxylase cytoplasmic (EC 4.1.1.9), encoded by k141_45_366 and k141_48_59 and k141_56_89. Rhea 18781, 18782; KEGG R00233; MetaNetX MNXR101412.
- H2O + Pentanoyl-CoA → CoA + H+ + Pentanoate in the cytosol. Fatty acid CoA thioesterase  pentanoate, no gene assigned.
- ATP + CoA + Pentanoate → AMP + Diphosphate + Pentanoyl-CoA in the cytosol. Fatty acid  CoA ligase  pentanoate, encoded by k141_24_51.
- H2O + Heptanoyl-COA → CoA + H+ + Heptanoate in the cytosol. Fatty acid CoA thioesterase  heptanoate, no gene assigned.
- ATP + CoA + Heptanoate → AMP + Heptanoyl-COA + Diphosphate in the cytosol. Acyl-CoA synthetase (7:0), encoded by k141_21_20 or k141_24_51.
- H2O + Nonanoyl CoA → CoA + H+ + Nonanoate in the cytosol. Fatty acid CoA thioesterase  nonanoate, no gene assigned.
- ATP + CoA + Nonanoate → AMP + Nonanoyl CoA + Diphosphate in the cytosol. Fatty acid  CoA ligase  nonanoic acid, encoded by k141_24_51.

Genes: k141_49_59, k141_21_20, k141_24_51, k141_31_89, k141_56_369, k141_5_16, k141_63_70, k141_33_4, k141_45_366, k141_48_59, k141_56_89